Cardiolipin Biosynthesis CL(22:5(4Z,7Z,10Z,13Z,16Z)/20:4(5Z,8Z,11Z,14Z)/22:5(7Z,10Z,13Z,16Z,19Z)/20:4(5Z,8Z,11Z,14Z)) (SMP0095435, PW096456)

Organism: Rattus norvegicus
Category: Metabolic

Description:
Cardiolipin (CL) is an important component of the inner mitochondrial membrane where it constitutes about 20% of the total lipid composition. It is essential for the optimal function of numerous enzymes that are involved in mitochondrial energy metabolism (Wikipedia). Cardiolipin biosynthesis occurs mainly in the mitochondria, but there also exists an alternative synthesis route for CDP-diacylglycerol that takes place in the endoplasmic reticulum. This second route may supplement this pathway. All membrane-localized enzymes are coloured dark green in the image. First, dihydroxyacetone phosphate (or glycerone phosphate) from glycolysis is used by the cytosolic enzyme glycerol-3-phosphate dehydrogenase [NAD(+)] to synthesize sn-glycerol 3-phosphate. Second, the mitochondrial outer membrane enzyme glycerol-3-phosphate acyltransferase esterifies an acyl-group to the sn-1 position of sn-glycerol 3-phosphate to form 1-acyl-sn-glycerol 3-phosphate (lysophosphatidic acid or LPA). Third, the enzyme 1-acyl-sn-glycerol-3-phosphate acyltransferase converts LPA into phosphatidic acid (PA or 1,2-diacyl-sn-glycerol 3-phosphate) by esterifying an acyl-group to the sn-2 position of the glycerol backbone. PA is then transferred to the inner mitochondrial membrane to continue cardiolipin synthesis. Fourth, magnesium-dependent phosphatidate cytidylyltransferase catalyzes the conversion of PA into CDP-diacylglycerol. Fifth, CDP-diacylglycerol--glycerol-3-phosphate 3-phosphatidyltransferase synthesizes phosphatidylglycerophosphate (PGP). Sixth, phosphatidylglycerophosphatase and protein-tyrosine phosphatase dephosphorylates PGP to form phosphatidylglycerol (PG). Last, cardiolipin synthase catalyzes the synthesis of cardiolipin by transferring a phosphatidyl group from a second CDP-diacylglycerol to PG. It requires a divalent metal cation cofactor.

Reactions and transport:
1. NADH + Dihydroxyacetone phosphate + Hydrogen Ion => NAD + Glycerol 3-phosphate; catalyst: Glycerol-3-phosphate dehydrogenase [NAD(+)], cytoplasmic (Gpd1l)
2. Osbondoyl-CoA + Glycerol 3-phosphate => Coenzyme A + LPA(22:5(4Z,7Z,10Z,13Z,16Z)/0:0); catalyst: Glycerol-3-phosphate acyltransferase 2, mitochondrial (Gpat2)
3. Arachidonyl-CoA + LPA(22:5(4Z,7Z,10Z,13Z,16Z)/0:0) => Coenzyme A + PA(22:5(4Z,7Z,10Z,13Z,16Z)/20:4(5Z,8Z,11Z,14Z)); catalyst: 1-acylglycerol-3-phosphate O-acyltransferase 1
4. Transport: PA(22:5(4Z,7Z,10Z,13Z,16Z)/20:4(5Z,8Z,11Z,14Z)) [Mitochondrial Outer Membrane] => PA(22:5(4Z,7Z,10Z,13Z,16Z)/20:4(5Z,8Z,11Z,14Z)) [Mitochondrial Inner Membrane]
5. Cytidine triphosphate + PA(22:5(4Z,7Z,10Z,13Z,16Z)/20:4(5Z,8Z,11Z,14Z)) => CDP-DG(22:5(4Z,7Z,10Z,13Z,16Z)/20:4(5Z,8Z,11Z,14Z)) + Pyrophosphate; catalyst: Phosphatidate cytidylyltransferase (Cds2); EC 2.7.7.41
6. CDP-DG(22:5(4Z,7Z,10Z,13Z,16Z)/20:4(5Z,8Z,11Z,14Z)) + Glycerol 3-phosphate => Cytidine monophosphate + PGP(22:5(4Z,7Z,10Z,13Z,16Z)/20:4(5Z,8Z,11Z,14Z)); catalyst: CDP-diacylglycerol--glycerol-3-phosphate 3-phosphatidyltransferase (Pgs1); EC 2.7.8.5
7. Water + PGP(22:5(4Z,7Z,10Z,13Z,16Z)/20:4(5Z,8Z,11Z,14Z)) => PG(22:5(4Z,7Z,10Z,13Z,16Z)/20:4(5Z,8Z,11Z,14Z)) + Phosphate; catalyst: Phosphatidylglycerophosphatase and protein-tyrosine phosphatase 1 (Ptpmt1)
8. CDP-DG(22:5(7Z,10Z,13Z,16Z,19Z)/20:4(5Z,8Z,11Z,14Z)) + PG(22:5(4Z,7Z,10Z,13Z,16Z)/20:4(5Z,8Z,11Z,14Z)) => Cytidine monophosphate + CL(22:5(4Z,7Z,10Z,13Z,16Z)/20:4(5Z,8Z,11Z,14Z)/22:5(7Z,10Z,13Z,16Z,19Z)/20:4(5Z,8Z,11Z,14Z)); catalyst: Cardiolipin synthase (CMP-forming) (Crls1)

Linked pathways:
Glycolysis via Dihydroxyacetone phosphate

Proteins:
Phosphatidate cytidylyltransferase (Cds2, G3V8W2); Phosphatidylglycerophosphatase and protein-tyrosine phosphatase 1 (Ptpmt1, G3V7B6); CDP-diacylglycerol--glycerol-3-phosphate 3-phosphatidyltransferase (Pgs1, D4A5W8); Cardiolipin synthase (CMP-forming) (Crls1, Q5U2V5); Glycerol-3-phosphate dehydrogenase [NAD(+)] (Gpd1l, D3ZAP9); Glycerol-3-phosphate acyltransferase 2, mitochondrial (Gpat2, D3ZI76); 1-acylglycerol-3-phosphate O-acyltransferase 1

Metabolites:
Arachidonyl-CoA; CDP-DG(22:5(4Z,7Z,10Z,13Z,16Z)/20:4(5Z,8Z,11Z,14Z)); CDP-DG(22:5(7Z,10Z,13Z,16Z,19Z)/20:4(5Z,8Z,11Z,14Z)); CL(22:5(4Z,7Z,10Z,13Z,16Z)/20:4(5Z,8Z,11Z,14Z)/22:5(7Z,10Z,13Z,16Z,19Z)/20:4(5Z,8Z,11Z,14Z)); Coenzyme A; Cytidine monophosphate; Cytidine triphosphate; Dihydroxyacetone phosphate; Glycerol 3-phosphate; Hydrogen Ion; LPA(22:5(4Z,7Z,10Z,13Z,16Z)/0:0); NAD; NADH; Osbondoyl-CoA; PA(22:5(4Z,7Z,10Z,13Z,16Z)/20:4(5Z,8Z,11Z,14Z)); PG(22:5(4Z,7Z,10Z,13Z,16Z)/20:4(5Z,8Z,11Z,14Z)); PGP(22:5(4Z,7Z,10Z,13Z,16Z)/20:4(5Z,8Z,11Z,14Z)); Phosphate; Pyrophosphate; Water